Transport, periplasmatic in Escherichia coli O104 H4 str TY 2482 (part 3 of 6)
Subsystem of AGORA2 Escherichia coli O104 H4 str TY 2482, a genome-scale metabolic model of Escherichia coli O104 H4 str TY 2482, version 2.01. It holds 1144 reactions.

reaction | equation | compartment | EC | gene rule | PMID
CVM1GLUCt2pp: Glucuronate transport in via proton symport cerivastatin-M1-glucuronide, periplasmatic | cerivastatin-M1-glucuronide [periplasm] + proton [periplasm] => cerivastatin-M1-glucuronide [cytosol] + proton [cytosol] | several | - | - | -
CVM23GLUCtex: cerivastatin-M23-glucuronide diffusion extracellular to periplasm | cerivastatin-M23-glucuronide [extracellular space] <=> cerivastatin-M23-glucuronide [periplasm] | several | - | - | -
CVM23GLUCt2pp: Glucuronate transport in via proton symport cerivastatin-M23-glucuronide, periplasmatic | cerivastatin-M23-glucuronide [periplasm] + proton [periplasm] => cerivastatin-M23-glucuronide [cytosol] + proton [cytosol] | several | - | - | -
CYNTtex: Cyanate diffusion extracellular to periplasm | Cyanate [extracellular space] <=> Cyanate [periplasm] | several | - | - | -
CYNTt2pp: Cyanate transport via proton symport, periplasmatic | Cyanate [periplasm] + proton [periplasm] => Cyanate [cytosol] + proton [cytosol] | several | - | - | -
CYTDtex: Cytidine diffusion extracellular to periplasm | Cytidine [extracellular space] <=> Cytidine [periplasm] | several | - | - | -
CYTDt2pp: cytidine transport in via proton symport, periplasmatic | Cytidine [periplasm] + proton [periplasm] => Cytidine [cytosol] + proton [cytosol] | several | - | - | -
CYTDt4pp: Cytidine Transport in via Sodium Symport, periplasmatic | Cytidine [periplasm] + Sodium [periplasm] => Cytidine [cytosol] + Sodium [cytosol] | several | - | - | -
CZPtex: Clonazepam diffusion extracellular to periplasm | Clonazepam [extracellular space] <=> Clonazepam [periplasm] | several | - | - | -
DAA_GLCtex: Deaminated Amiodarone Glucuronide (M14) diffusion extracellular to periplasm | Deaminated Amiodarone Glucuronide (M14) [extracellular space] <=> Deaminated Amiodarone Glucuronide (M14) [periplasm] | several | - | - | -
DAA_GLCt2pp: Glucuronate transport in via proton symport Deaminated Amiodarone Glucuronide (M14), periplasmatic | Deaminated Amiodarone Glucuronide (M14) [periplasm] + proton [periplasm] => Deaminated Amiodarone Glucuronide (M14) [cytosol] + proton [cytosol] | several | - | - | -
DAAtepp: beta-glucuronidase reaction product export Deaminated Amiodarone (M5), periplasmatic | Deaminated Amiodarone (M5) [cytosol] => Deaminated Amiodarone (M5) [periplasm] | several | - | - | -
DAAtex: Deaminated Amiodarone (M5) diffusion extracellular to periplasm | Deaminated Amiodarone (M5) [extracellular space] <=> Deaminated Amiodarone (M5) [periplasm] | several | - | - | -
DAD_2tex: 2-deoxyadenosine diffusion extracellular to periplasm | 2-deoxyadenosine [extracellular space] <=> 2-deoxyadenosine [periplasm] | several | - | - | -
DADNt2rpp: deoxyadenosine transport in via proton symport reversible, periplasmatic | 2-deoxyadenosine [periplasm] + proton [periplasm] <=> 2-deoxyadenosine [cytosol] + proton [cytosol] | several | - | - | -
DCF_GLCtex: Diclofenac Acyl Glucuronide diffusion extracellular to periplasm | Diclofenac Acyl Glucuronide [extracellular space] <=> Diclofenac Acyl Glucuronide [periplasm] | several | - | - | -
DCF_GLCt2pp: Glucuronate transport in via proton symport Diclofenac Acyl Glucuronide, periplasmatic | Diclofenac Acyl Glucuronide [periplasm] + proton [periplasm] => Diclofenac Acyl Glucuronide [cytosol] + proton [cytosol] | several | - | - | -
DCFtepp: beta-glucuronidase reaction product export Diclofenac, periplasmatic | Diclofenac [cytosol] => Diclofenac [periplasm] | several | - | - | -
DCFtex: Diclofenac diffusion extracellular to periplasm | Diclofenac [extracellular space] <=> Diclofenac [periplasm] | several | - | - | -
DCYTtex: Deoxycytidine diffusion extracellular to periplasm | Deoxycytidine [extracellular space] <=> Deoxycytidine [periplasm] | several | - | - | -
DCYTt2rpp: deoxycytidine transport in via proton symport reversible, periplasmatic | Deoxycytidine [periplasm] + proton [periplasm] <=> Deoxycytidine [cytosol] + proton [cytosol] | several | - | - | -
DDEA_GLCtex: Di-N-Desethylamiodarone Glucuronide Conjugate (DDEA_Glc)  diffusion extracellular to periplasm | Di-N-Desethylamiodarone Glucuronide Conjugate (DDEA_Glc) [extracellular space] <=> Di-N-Desethylamiodarone Glucuronide Conjugate (DDEA_Glc) [periplasm] | several | - | - | -
DDEA_GLCt2pp: Glucuronate transport in via proton symport Di-N-Desethylamiodarone Glucuronide Conjugate (DDEA_Glc), periplasmatic | Di-N-Desethylamiodarone Glucuronide Conjugate (DDEA_Glc) [periplasm] + proton [periplasm] => Di-N-Desethylamiodarone Glucuronide Conjugate (DDEA_Glc) [cytosol] + proton [cytosol] | several | - | - | -
DDEAtepp: beta-glucuronidase reaction product export Di-N-Desethylamiodarone (DDEA), periplasmatic | Di-N-Desethylamiodarone (DDEA) [cytosol] => Di-N-Desethylamiodarone (DDEA) [periplasm] | several | - | - | -
DDEAtex: Di-N-Desethylamiodarone (DDEA)  diffusion extracellular to periplasm | Di-N-Desethylamiodarone (DDEA) [extracellular space] <=> Di-N-Desethylamiodarone (DDEA) [periplasm] | several | - | - | -
DES_ASTZL_GLCtex: Desmethylastemozole Glucuronide diffusion extracellular to periplasm | Desmethylastemozole Glucuronide [extracellular space] <=> Desmethylastemozole Glucuronide [periplasm] | several | - | - | -
DES_ASTZL_GLCt2pp: Glucuronate transport in via proton symport Desmethylastemozole Glucuronide, periplasmatic | Desmethylastemozole Glucuronide [periplasm] + proton [periplasm] => Desmethylastemozole Glucuronide [cytosol] + proton [cytosol] | several | - | - | -
DES_ASTZLtepp: beta-glucuronidase reaction product export Desmethylastemizole, periplasmatic | Desmethylastemizole [cytosol] => Desmethylastemizole [periplasm] | several | - | - | -
DES_ASTZLtex: Desmethylastemizole diffusion extracellular to periplasm | Desmethylastemizole [extracellular space] <=> Desmethylastemizole [periplasm] | several | - | - | -
DFDCYTDtex: Gemcitabine diffusion extracellular to periplasm | Gemcitabine [extracellular space] <=> Gemcitabine [periplasm] | several | - | - | -
DFDCYTDDepp: Cytidine Deaminase (Gemcitabine), periplasmatic | Gemcitabine + Water + proton => 2,2-Difluorodeoxyuridine + Ammonium | periplasm | - | - | -
DFDURItex: 2,2-Difluorodeoxyuridine diffusion extracellular to periplasm | 2,2-Difluorodeoxyuridine [extracellular space] <=> 2,2-Difluorodeoxyuridine [periplasm] | several | - | - | -
DGSNtex: Deoxyguanosine diffusion extracellular to periplasm | Deoxyguanosine [extracellular space] <=> Deoxyguanosine [periplasm] | several | - | - | -
DGSNt2pp: deoxyguanosine transport in via proton symport, periplasmatic | Deoxyguanosine [periplasm] + proton [periplasm] => Deoxyguanosine [cytosol] + proton [cytosol] | several | - | - | -
DH5FURAtex: 5,6-Dihydro-5-fluorouracil diffusion extracellular to periplasm | 5,6-Dihydro-5-fluorouracil [extracellular space] <=> 5,6-Dihydro-5-fluorouracil [periplasm] | several | - | - | -
DH5FURAtpp: 5,6-Dihydro 5-Fluoro Uracil Transport via Faciliated Diffusion, periplasmatic | 5,6-Dihydro-5-fluorouracil [periplasm] <=> 5,6-Dihydro-5-fluorouracil [cytosol] | several | - | - | -
DHCINNMtex: 2,3-dihydroxicinnamic acid diffusion extracellular to periplasm | 2,3-dihydroxicinnamic acid [extracellular space] <=> 2,3-dihydroxicinnamic acid [periplasm] | several | - | - | -
DHCINNMt2rpp: 2,3-dihydroxicinnamic acid transport in via proton symport reversible, periplasmatic | 2,3-dihydroxicinnamic acid [periplasm] + proton [periplasm] <=> 2,3-dihydroxicinnamic acid [cytosol] + proton [cytosol] | several | - | - | -
DHPPPNtex: 3-(2,3-Dihydroxyphenyl)propanoate diffusion extracellular to periplasm | 3-(2,3-Dihydroxyphenyl)propanoate [extracellular space] <=> 3-(2,3-Dihydroxyphenyl)propanoate [periplasm] | several | - | - | -
DHPPPNt2rpp: 3-(2,3-Dihydroxyphenyl)propanoate transport in via proton symport reversible, periplasmatic | 3-(2,3-Dihydroxyphenyl)propanoate [periplasm] + proton [periplasm] <=> 3-(2,3-Dihydroxyphenyl)propanoate [cytosol] + proton [cytosol] | several | - | - | -
DIGOXIN_GLCtex: Digoxin 16-Glucuronide diffusion extracellular to periplasm | Digoxin 16-Glucuronide [extracellular space] <=> Digoxin 16-Glucuronide [periplasm] | several | - | - | -
DIGOXIN_GLCt2pp: Glucuronate transport in via proton symport Digoxin 16-Glucuronide, periplasmatic | Digoxin 16-Glucuronide [periplasm] + proton [periplasm] => Digoxin 16-Glucuronide [cytosol] + proton [cytosol] | several | - | - | -
DIGOXINtepp: beta-glucuronidase reaction product export Digoxin, periplasmatic | Digoxin [cytosol] => Digoxin [periplasm] | several | - | - | -
DIGOXINtex: Digoxin diffusion extracellular to periplasm | Digoxin [extracellular space] <=> Digoxin [periplasm] | several | - | - | -
DINtex: Deoxyinosine diffusion extracellular to periplasm | Deoxyinosine [extracellular space] <=> Deoxyinosine [periplasm] | several | - | - | -
DINSt2pp: deoxyinosine transport in via proton symport, periplasmatic | Deoxyinosine [periplasm] + proton [periplasm] => Deoxyinosine [cytosol] + proton [cytosol] | several | - | - | -
DLB_GLCtex: Deleobuvir Glucuronide diffusion extracellular to periplasm | Deleobuvir Glucuronide [extracellular space] <=> Deleobuvir Glucuronide [periplasm] | several | - | - | -
DLB_GLCt2pp: Glucuronate transport in via proton symport Deleobuvir Glucuronide, periplasmatic | Deleobuvir Glucuronide [periplasm] + proton [periplasm] => Deleobuvir Glucuronide [cytosol] + proton [cytosol] | several | - | - | -
DLBtepp: beta-glucuronidase reaction product export Deleobuvir, periplasmatic | Deleobuvir [cytosol] => Deleobuvir [periplasm] | several | - | - | -
DLBtex: Deleobuvir diffusion extracellular to periplasm | Deleobuvir [extracellular space] <=> Deleobuvir [periplasm] | several | - | - | -
DMAtex: Dimethylamine diffusion extracellular to periplasm | Dimethylamine [extracellular space] <=> Dimethylamine [periplasm] | several | - | - | -
DMAt2rpp: Dimethylamine transport via proton symport, reversible, periplasmatic | Dimethylamine [periplasm] + proton [periplasm] <=> Dimethylamine [cytosol] + proton [cytosol] | several | - | - | -
DMSOtex: Dimethyl sulfoxide diffusion extracellular to periplasm | Dimethyl sulfoxide [extracellular space] <=> Dimethyl sulfoxide [periplasm] | several | - | - | -
DMStex: Dimethyl sulfide diffusion extracellular to periplasm | Dimethyl sulfide [extracellular space] <=> Dimethyl sulfide [periplasm] | several | - | - | -
DNPZ_5DEStepp: beta-glucuronidase reaction product export 5-O-Desmethyl Donepezil, periplasmatic | 5-O-Desmethyl Donepezil [cytosol] => 5-O-Desmethyl Donepezil [periplasm] | several | - | - | -
DNPZ_5DEStex: 5-O-Desmethyl Donepezil diffusion extracellular to periplasm | 5-O-Desmethyl Donepezil [extracellular space] <=> 5-O-Desmethyl Donepezil [periplasm] | several | - | - | -
DNPZ_6DEStepp: beta-glucuronidase reaction product export 6-O-Desmethyldonepezil, periplasmatic | 6-O-Desmethyldonepezil [cytosol] => 6-O-Desmethyldonepezil [periplasm] | several | - | - | -
DNPZ_6DEStex: 6-O-Desmethyldonepezil diffusion extracellular to periplasm | 6-O-Desmethyldonepezil [extracellular space] <=> 6-O-Desmethyldonepezil [periplasm] | several | - | - | -
DNPZ_M11tex: Donepezil Metabolite M11 diffusion extracellular to periplasm | Donepezil Metabolite M11 [extracellular space] <=> Donepezil Metabolite M11 [periplasm] | several | - | - | -
DNPZ_M11t2pp: Glucuronate transport in via proton symport Donepezil Metabolite M11, periplasmatic | Donepezil Metabolite M11 [periplasm] + proton [periplasm] => Donepezil Metabolite M11 [cytosol] + proton [cytosol] | several | - | - | -
DNPZ_M12tex: Donepezil Metabolite M12 diffusion extracellular to periplasm | Donepezil Metabolite M12 [extracellular space] <=> Donepezil Metabolite M12 [periplasm] | several | - | - | -
DNPZ_M12t2pp: Glucuronate transport in via proton symport Donepezil Metabolite M12, periplasmatic | Donepezil Metabolite M12 [periplasm] + proton [periplasm] => Donepezil Metabolite M12 [cytosol] + proton [cytosol] | several | - | - | -
DNPZ_M13tex: Donepezil Metabolite M13 diffusion extracellular to periplasm | Donepezil Metabolite M13 [extracellular space] <=> Donepezil Metabolite M13 [periplasm] | several | - | - | -
DNPZ_M13t2pp: Glucuronate transport in via proton symport Donepezil Metabolite M13, periplasmatic | Donepezil Metabolite M13 [periplasm] + proton [periplasm] => Donepezil Metabolite M13 [cytosol] + proton [cytosol] | several | - | - | -
DNPZ_M14tex: Donepezil Metabolite M14 diffusion extracellular to periplasm | Donepezil Metabolite M14 [extracellular space] <=> Donepezil Metabolite M14 [periplasm] | several | - | - | -
DNPZ_M14t2pp: Glucuronate transport in via proton symport Donepezil Metabolite M14, periplasmatic | Donepezil Metabolite M14 [periplasm] + proton [periplasm] => Donepezil Metabolite M14 [cytosol] + proton [cytosol] | several | - | - | -
DNPZ_M9tepp: beta-glucuronidase reaction product export Donepezil Metabolite M9, periplasmatic | Donepezil Metabolite M9 [cytosol] => Donepezil Metabolite M9 [periplasm] | several | - | - | -
DNPZ_M9tex: Donepezil Metabolite M9 diffusion extracellular to periplasm | Donepezil Metabolite M9 [extracellular space] <=> Donepezil Metabolite M9 [periplasm] | several | - | - | -
DOH_ETR_GLCtex: Etravarine Dihydroxylated Glucuronide diffusion extracellular to periplasm | Etravarine Dihydroxylated Glucuronide [extracellular space] <=> Etravarine Dihydroxylated Glucuronide [periplasm] | several | - | - | -
DOH_ETR_GLCt2pp: Glucuronate transport in via proton symport Etravarine Dihydroxylated Glucuronide, periplasmatic | Etravarine Dihydroxylated Glucuronide [periplasm] + proton [periplasm] => Etravarine Dihydroxylated Glucuronide [cytosol] + proton [cytosol] | several | - | - | -
DOH_ETRtepp: beta-glucuronidase reaction product export Etravarine Dihydroxylated (M4  M5  M6), periplasmatic | Etravarine Dihydroxylated (M4, M5, M6) [cytosol] => Etravarine Dihydroxylated (M4, M5, M6) [periplasm] | several | - | - | -
DOH_ETRtex: Etravarine Dihydroxylated (M4, M5, M6) diffusion extracellular to periplasm | Etravarine Dihydroxylated (M4, M5, M6) [extracellular space] <=> Etravarine Dihydroxylated (M4, M5, M6) [periplasm] | several | - | - | -
DOH_VCZ_GLCtex: Dihydroxyvoriconazole Glucuronide diffusion extracellular to periplasm | Dihydroxyvoriconazole Glucuronide [extracellular space] <=> Dihydroxyvoriconazole Glucuronide [periplasm] | several | - | - | -
DOH_VCZ_GLCt2pp: Glucuronate transport in via proton symport Dihydroxyvoriconazole Glucuronide, periplasmatic | Dihydroxyvoriconazole Glucuronide [periplasm] + proton [periplasm] => Dihydroxyvoriconazole Glucuronide [cytosol] + proton [cytosol] | several | - | - | -
DOH_VCZtepp: beta-glucuronidase reaction product export Dihydroxyvoriconazole, periplasmatic | Dihydroxyvoriconazole [cytosol] => Dihydroxyvoriconazole [periplasm] | several | - | - | -
DOH_VCZtex: Dihydroxyvoriconazole diffusion extracellular to periplasm | Dihydroxyvoriconazole [extracellular space] <=> Dihydroxyvoriconazole [periplasm] | several | - | - | -
DRIBtex: 2-deoxy-D-ribose diffusion extracellular to periplasm | 2-deoxy-D-ribose [extracellular space] <=> 2-deoxy-D-ribose [periplasm] | several | - | - | -
DRIBabcpp: Deoxyribose transport via ABC system, periplasmatic | ATP [cytosol] + 2-deoxy-D-ribose [periplasm] + Water [cytosol] => ADP [cytosol] + 2-deoxy-D-ribose [cytosol] + proton [cytosol] + hydrogenphosphate [cytosol] | several | - | - | -
DURItex: Deoxyuridine diffusion extracellular to periplasm | Deoxyuridine [extracellular space] <=> Deoxyuridine [periplasm] | several | - | - | -
DURIt2pp: deoxyuridine transport in via proton symport, periplasmatic | Deoxyuridine [periplasm] + proton [periplasm] => Deoxyuridine [cytosol] + proton [cytosol] | several | - | - | -
DXO_GLCtex: Dextrorphan O-Glucuronide diffusion extracellular to periplasm | Dextrorphan O-Glucuronide [extracellular space] <=> Dextrorphan O-Glucuronide [periplasm] | several | - | - | -
DXO_GLCt2pp: Glucuronate transport in via proton symport Dextrorphan O-Glucuronide, periplasmatic | Dextrorphan O-Glucuronide [periplasm] + proton [periplasm] => Dextrorphan O-Glucuronide [cytosol] + proton [cytosol] | several | - | - | -
DXOtepp: beta-glucuronidase reaction product export Dextrorphan, periplasmatic | Dextrorphan [cytosol] => Dextrorphan [periplasm] | several | - | - | -
DXOtex: Dextrorphan diffusion extracellular to periplasm | Dextrorphan [extracellular space] <=> Dextrorphan [periplasm] | several | - | - | -
EFV_GLCtex: Efavirenz Glucuronide diffusion extracellular to periplasm | Efavirenz Glucuronide [extracellular space] <=> Efavirenz Glucuronide [periplasm] | several | - | - | -
EFV_GLCt2pp: Glucuronate transport in via proton symport Efavirenz Glucuronide, periplasmatic | Efavirenz Glucuronide [periplasm] + proton [periplasm] => Efavirenz Glucuronide [cytosol] + proton [cytosol] | several | - | - | -
EFVtepp: beta-glucuronidase reaction product export Efavirenz, periplasmatic | Efavirenz [cytosol] => Efavirenz [periplasm] | several | - | - | -
EFVtex: Efavirenz diffusion extracellular to periplasm | Efavirenz [extracellular space] <=> Efavirenz [periplasm] | several | - | - | -
ELTR_GLCtex: Eltrombopag Glucuronide (M2) diffusion extracellular to periplasm | Eltrombopag Glucuronide (M2) [extracellular space] <=> Eltrombopag Glucuronide (M2) [periplasm] | several | - | - | -
ELTR_GLCt2pp: Glucuronate transport in via proton symport Eltrombopag Glucuronide (M2), periplasmatic | Eltrombopag Glucuronide (M2) [periplasm] + proton [periplasm] => Eltrombopag Glucuronide (M2) [cytosol] + proton [cytosol] | several | - | - | -
ELTR_M3tex: Eltrombopag M3 (Glucuronide Conjugate) diffusion extracellular to periplasm | Eltrombopag M3 (Glucuronide Conjugate) [extracellular space] <=> Eltrombopag M3 (Glucuronide Conjugate) [periplasm] | several | - | - | -
ELTR_M3t2pp: Glucuronate transport in via proton symport Eltrombopag M3 (Glucuronide Conjugate), periplasmatic | Eltrombopag M3 (Glucuronide Conjugate) [periplasm] + proton [periplasm] => Eltrombopag M3 (Glucuronide Conjugate) [cytosol] + proton [cytosol] | several | - | - | -
ELTR_M4tex: Eltrombopag M4 (Glucuronide Conjugate) diffusion extracellular to periplasm | Eltrombopag M4 (Glucuronide Conjugate) [extracellular space] <=> Eltrombopag M4 (Glucuronide Conjugate) [periplasm] | several | - | - | -
ELTR_M4t2pp: Glucuronate transport in via proton symport Eltrombopag M4 (Glucuronide Conjugate), periplasmatic | Eltrombopag M4 (Glucuronide Conjugate) [periplasm] + proton [periplasm] => Eltrombopag M4 (Glucuronide Conjugate) [cytosol] + proton [cytosol] | several | - | - | -
ELTRtepp: beta-glucuronidase reaction product export Eltrombopag, periplasmatic | Eltrombopag [cytosol] => Eltrombopag [periplasm] | several | - | - | -
ELTRtex: Eltrombopag diffusion extracellular to periplasm | Eltrombopag [extracellular space] <=> Eltrombopag [periplasm] | several | - | - | -
ESTRADIOLGLCtex: 17beta-estradiol 3-glucosiduronic acid diffusion extracellular to periplasm | 17beta-estradiol 3-glucosiduronic acid [extracellular space] <=> 17beta-estradiol 3-glucosiduronic acid [periplasm] | several | - | - | -
ESTRADIOLGLCt2ipp: Glucuronate transport in via proton symport estradiol-17-glucuronide, periplasmatic | 17beta-estradiol 3-glucosiduronic acid [periplasm] + proton [periplasm] => 17beta-estradiol 3-glucosiduronic acid [cytosol] + proton [cytosol] | several | - | - | -
ESTRADIOLtepp: beta-glucuronidase reaction product export estradiol, periplasmatic | Estradiol c [cytosol] => Estradiol c [periplasm] | several | - | - | -
ESTRADIOLtex: estradiol diffusion extracellular to periplasm | Estradiol c [extracellular space] <=> Estradiol c [periplasm] | several | - | - | -
ESTRIOLGLCtex: 16-Glucuronide-estriol diffusion extracellular to periplasm | 16-Glucuronide-estriol [extracellular space] <=> 16-Glucuronide-estriol [periplasm] | several | - | - | -
ESTRIOLGLCt2pp: Glucuronate transport in via proton symport estriol-16-glucuronide, periplasmatic | 16-Glucuronide-estriol [periplasm] + proton [periplasm] => 16-Glucuronide-estriol [cytosol] + proton [cytosol] | several | - | - | -
ESTRIOLtepp: beta-glucuronidase reaction product export estriol, periplasmatic | Estriol c [cytosol] => Estriol c [periplasm] | several | - | - | -
ESTRIOLtex: estriol diffusion extracellular to periplasm | Estriol c [extracellular space] <=> Estriol c [periplasm] | several | - | - | -
ESTRONEGLCtex: estrone 3-glucosiduronic acid diffusion extracellular to periplasm | estrone 3-glucosiduronic acid [extracellular space] <=> estrone 3-glucosiduronic acid [periplasm] | several | - | - | -
ESTRONEGLCt2pp: Glucuronate transport in via proton symport Estrone-3-glucuronide, periplasmatic | estrone 3-glucosiduronic acid [periplasm] + proton [periplasm] => estrone 3-glucosiduronic acid [cytosol] + proton [cytosol] | several | - | - | -
ESTRONEtex: estrone diffusion extracellular to periplasm | Estrone cytosol [extracellular space] <=> Estrone cytosol [periplasm] | several | - | - | -
ESTRONEtpp: beta-glucuronidase reaction product export estrone, periplasmatic | Estrone cytosol [cytosol] => Estrone cytosol [periplasm] | several | - | - | -
ETHAtex: etha[c] diffusion extracellular to periplasm | Ethanolamine [extracellular space] <=> Ethanolamine [periplasm] | several | - | - | -
ETHAt2pp: Ethanolamine transport in via proton symport, periplasmatic | Ethanolamine [periplasm] + proton [periplasm] => Ethanolamine [cytosol] + proton [cytosol] | several | - | - | -
ETHSO3tex: ethanesulfonate diffusion extracellular to periplasm | ethanesulfonate [extracellular space] <=> ethanesulfonate [periplasm] | several | - | - | -
ETHSO3abcpp: ethanesulfonate transport via ABC system, periplasmatic | ATP [cytosol] + ethanesulfonate [periplasm] + Water [cytosol] => ADP [cytosol] + ethanesulfonate [cytosol] + proton [cytosol] + hydrogenphosphate [cytosol] | several | - | - | -
ETOHtex: ethanol diffusion extracellular to periplasm | Ethanol [extracellular space] <=> Ethanol [periplasm] | several | - | - | -
ETOHt2rpp: ethanol reversible transport via proton symport, periplasmatic | Ethanol [periplasm] + proton [periplasm] <=> Ethanol [cytosol] + proton [cytosol] | several | - | - | -
EZTMB_GLCtex: Ezetimibe Glucuronide diffusion extracellular to periplasm | Ezetimibe Glucuronide [extracellular space] <=> Ezetimibe Glucuronide [periplasm] | several | - | - | -
EZTMB_GLCt2pp: Glucuronate transport in via proton symport Ezetimibe Glucuronide, periplasmatic | Ezetimibe Glucuronide [periplasm] + proton [periplasm] => Ezetimibe Glucuronide [cytosol] + proton [cytosol] | several | - | - | -
EZTMBtepp: beta-glucuronidase reaction product export Ezetimibe, periplasmatic | Ezetimibe [cytosol] => Ezetimibe [periplasm] | several | - | - | -
EZTMBtex: Ezetimibe diffusion extracellular to periplasm | Ezetimibe [extracellular space] <=> Ezetimibe [periplasm] | several | - | - | -
FALDtex: formaldehyde diffusion extracellular to periplasm | formaldehyde [extracellular space] <=> formaldehyde [periplasm] | several | - | - | -
r1421pp: Free Diffusion, periplasmatic | formaldehyde [periplasm] <=> formaldehyde [cytosol] | several | - | - | -
FCSNtex: 5-Fluorocytosine diffusion extracellular to periplasm | 5-Fluorocytosine [extracellular space] <=> 5-Fluorocytosine [periplasm] | several | - | - | -
FCSNtpp: 5-fluorocytosine transport via Faciliated Diffusion, periplasmatic | 5-Fluorocytosine [periplasm] <=> 5-Fluorocytosine [cytosol] | several | - | - | -
FE2tex: Fe2+ diffusion extracellular to periplasm | Fe2+ [extracellular space] <=> Fe2+ [periplasm] | several | - | - | -
FE2abcpp: iron (II) transport via ABC system, periplasmatic | ATP [cytosol] + Fe2+ [periplasm] + Water [cytosol] => ADP [cytosol] + Fe2+ [cytosol] + proton [cytosol] + hydrogenphosphate [cytosol] | several | - | - | -
FE3tex: Fe3+ diffusion extracellular to periplasm | Fe3+ [extracellular space] <=> Fe3+ [periplasm] | several | - | - | -
FE3abcpp: iron (III) transport via ABC system, periplasmatic | ATP [cytosol] + Fe3+ [periplasm] + Water [cytosol] => ADP [cytosol] + Fe3+ [cytosol] + proton [cytosol] + hydrogenphosphate [cytosol] | several | 3.6.3.30 | - | -
FE3t4pp: iron III transport, periplasmatic | Fe3+ [periplasm] => Fe3+ [cytosol] | several | - | - | -
FECRMtex: Ferrichrome diffusion extracellular to periplasm | Ferrichrome [extracellular space] <=> Ferrichrome [periplasm] | several | - | - | -
FECRMabcpp: Ferrichrome transport via ABC module, periplasmatic | ATP [cytosol] + Ferrichrome [periplasm] + Water [cytosol] => ADP [cytosol] + Ferrichrome [cytosol] + proton [cytosol] + hydrogenphosphate [cytosol] | several | 3.6.3.34 | - | -
FOLtepp: Folate secretion, periplasmatic | Folate [cytosol] => Folate [periplasm] | several | - | - | -
FOLtex: Folate diffusion extracellular to periplasm | Folate [extracellular space] <=> Folate [periplasm] | several | - | - | -
FORtex: Formate diffusion extracellular to periplasm | Formate [extracellular space] <=> Formate [periplasm] | several | - | - | -
FORt2rpp: formate transport in via proton symport, periplasmatic | Formate [periplasm] + proton [periplasm] <=> Formate [cytosol] + proton [cytosol] | several | - | - | -
FRUURtex: D-Fructuronate diffusion extracellular to periplasm | D-Fructuronate [extracellular space] <=> D-Fructuronate [periplasm] | several | - | - | -
FRUURt2rpp: D-fructuronate transport via proton symport, reversible, periplasmatic | D-Fructuronate [periplasm] + proton [periplasm] <=> D-Fructuronate [cytosol] + proton [cytosol] | several | - | - | -
FRUtex: D-Fructose diffusion extracellular to periplasm | D-Fructose [extracellular space] <=> D-Fructose [periplasm] | several | - | - | -
FRUptspp: D-fructose transport via PEP:Pyr PTS, periplasmatic | D-Fructose [periplasm] + Phosphoenolpyruvate [cytosol] => D-Fructose 1-phosphate [cytosol] + Pyruvate [cytosol] | several | - | - | -
FUC1P_Ltex: L-Fucose 1-phosphate diffusion extracellular to periplasm | L-Fucose 1-phosphate [extracellular space] <=> L-Fucose 1-phosphate [periplasm] | several | - | - | -
F1PPtpp: Fucose 1-phosphate transport via phosphate antiport, periplasmatic | L-Fucose 1-phosphate [periplasm] + 2 hydrogenphosphate [cytosol] <=> L-Fucose 1-phosphate [cytosol] + 2 hydrogenphosphate [periplasm] | several | - | - | -
FUMtex: Fumarate diffusion extracellular to periplasm | Fumarate [extracellular space] <=> Fumarate [periplasm] | several | - | - | -
FUMt2_2pp: Fumarate transport via proton symport (2 H), periplasmatic | Fumarate [periplasm] + 2 proton [periplasm] => Fumarate [cytosol] + 2 proton [cytosol] | several | - | - | -
FUMtpp: Fumarate transport via diffusion, periplasmatic | Fumarate [cytosol] <=> Fumarate [periplasm] | several | - | - | -
FUMt2pp: fumarate irreversible transport via symport, periplasmatic | Fumarate [periplasm] + proton [periplasm] => Fumarate [cytosol] + proton [cytosol] | several | - | - | -
FVSGLUCtex: fluvstatin-glucuronide diffusion extracellular to periplasm | fluvstatin-glucuronide [extracellular space] <=> fluvstatin-glucuronide [periplasm] | several | - | - | -
FVSGLUCt2pp: Glucuronate transport in via proton symport fluvstatin-glucuronide, periplasmatic | fluvstatin-glucuronide [periplasm] + proton [periplasm] => fluvstatin-glucuronide [cytosol] + proton [cytosol] | several | - | - | -
FVSTETGLUtex: des-isopropyl-dihydro-fluvastatin-tetranor-glucuronide diffusion extracellular to periplasm | des-isopropyl-dihydro-fluvastatin-tetranor-glucuronide [extracellular space] <=> des-isopropyl-dihydro-fluvastatin-tetranor-glucuronide [periplasm] | several | - | - | -
FVSTETGLUt2pp: Glucuronate transport in via proton symport des-isopropyl-dihydro-fluvastatin-tetranor-glucuronide, periplasmatic | des-isopropyl-dihydro-fluvastatin-tetranor-glucuronide [periplasm] + proton [periplasm] => des-isopropyl-dihydro-fluvastatin-tetranor-glucuronide [cytosol] + proton [cytosol] | several | - | - | -
FVSTETtepp: beta-glucuronidase reaction product export des-isopropyl-dihydro-fluvastatin-tetranor, periplasmatic | des-isopropyl-dihydro-fluvastatin-tetranor [cytosol] => des-isopropyl-dihydro-fluvastatin-tetranor [periplasm] | several | - | - | -
FVSTETtex: des-isopropyl-dihydro-fluvastatin-tetranor diffusion extracellular to periplasm | des-isopropyl-dihydro-fluvastatin-tetranor [extracellular space] <=> des-isopropyl-dihydro-fluvastatin-tetranor [periplasm] | several | - | - | -
FVStepp: beta-glucuronidase reaction product export fluvastatin, periplasmatic | fluvastatin [cytosol] => fluvastatin [periplasm] | several | - | - | -
FVStex: fluvastatin diffusion extracellular to periplasm | fluvastatin [extracellular space] <=> fluvastatin [periplasm] | several | - | - | -
G6Ptex: D-Glucose 6-phosphate diffusion extracellular to periplasm | D-Glucose 6-phosphate [extracellular space] <=> D-Glucose 6-phosphate [periplasm] | several | - | - | -
G6Pt6_2pp: Glucose-6-phosphate transport via phosphate antiport, periplasmatic | D-Glucose 6-phosphate [periplasm] + 2 hydrogenphosphate [cytosol] => D-Glucose 6-phosphate [cytosol] + 2 hydrogenphosphate [periplasm] | several | - | - | -
GALCTN_Dtex: D-Galactonate diffusion extracellular to periplasm | D-Galactonate [extracellular space] <=> D-Galactonate [periplasm] | several | - | - | -
GALCTNt2rpp: D-galactonate transport via proton symport, reversible, periplasmatic | D-Galactonate [periplasm] + proton [periplasm] <=> D-Galactonate [cytosol] + proton [cytosol] | several | - | - | -
GALCT_Dtex: D-Galactarate diffusion extracellular to periplasm | D-Galactarate [extracellular space] <=> D-Galactarate [periplasm] | several | - | - | -
GALACtpp: galactarate transport in via proton symport, periplasmatic | D-Galactarate [periplasm] + proton [periplasm] <=> D-Galactarate [cytosol] + proton [cytosol] | several | - | - | -
GALTtex: galactitol diffusion extracellular to periplasm | galactitol [extracellular space] <=> galactitol [periplasm] | several | - | - | -
GALTptspp: Galactitol transport via PEP:Pyr PTS, periplasmatic | galactitol [periplasm] + Phosphoenolpyruvate [cytosol] => Galactitol 1-phosphate [cytosol] + Pyruvate [cytosol] | several | - | - | -
GALURt2rpp: galacturonate transport in via proton symport, periplasmatic | D-Galacturonate [cytosol] + proton [cytosol] <=> D-Galacturonate [periplasm] + proton [periplasm] | several | - | - | -
GALURtex: D-Galacturonate diffusion extracellular to periplasm | D-Galacturonate [extracellular space] <=> D-Galacturonate [periplasm] | several | - | - | -
GALtex: D-Galactose diffusion extracellular to periplasm | D-Galactose [extracellular space] <=> D-Galactose [periplasm] | several | - | - | -
GALabcpp: D-galactose transport via ABC system, periplasmatic | ATP [cytosol] + D-Galactose [periplasm] + Water [cytosol] => ADP [cytosol] + D-Galactose [cytosol] + proton [cytosol] + hydrogenphosphate [cytosol] | several | 3.6.3.17 | - | -
GALt1rpp: Galactose Transport (Uniport), periplasmatic | D-Galactose [periplasm] <=> D-Galactose [cytosol] | several | - | - | -
GALt2_2ipp: D-Galactose Transport via Proton Symport, periplasmatic | D-Galactose [periplasm] + 2 proton [periplasm] => D-Galactose [cytosol] + 2 proton [cytosol] | several | - | - | -
GAMtex: D-Glucosamine diffusion extracellular to periplasm | D-Glucosamine [extracellular space] <=> D-Glucosamine [periplasm] | several | - | - | -
GAMptspp: D-glucosamine transport via PEP:Pyr PTS, periplasmatic | D-Glucosamine [periplasm] + Phosphoenolpyruvate [cytosol] => D-Glucosamine 6-phosphate [cytosol] + Pyruvate [cytosol] | several | - | - | -
GBBTNtpp: gamma-butyrobetaine transport, periplasmatic | gamma-butyrobetaine [cytosol] => gamma-butyrobetaine [periplasm] | several | - | - | -
GLC3MEACPtex: glucuronide-conjugate of 3-methoxy-acetaminophen diffusion extracellular to periplasm | glucuronide-conjugate of 3-methoxy-acetaminophen [extracellular space] <=> glucuronide-conjugate of 3-methoxy-acetaminophen [periplasm] | several | - | - | -
GLC3MEACPt2pp: Glucuronate transport in via proton symport glucuronide-conjugate of 3-methoxy-acetaminophen, periplasmatic | glucuronide-conjugate of 3-methoxy-acetaminophen [periplasm] + proton [periplasm] => glucuronide-conjugate of 3-methoxy-acetaminophen [cytosol] + proton [cytosol] | several | - | - | -
GLCNtex: D-gluconate diffusion extracellular to periplasm | D-gluconate [extracellular space] <=> D-gluconate [periplasm] | several | - | - | -
GLCNt2rpp: D-gluconate transport via proton symport, reversible, periplasmatic | D-gluconate [periplasm] + proton [periplasm] <=> D-gluconate [cytosol] + proton [cytosol] | several | - | - | -
GLCRtex: D-glucarate(2-) diffusion extracellular to periplasm | D-glucarate(2-) [extracellular space] <=> D-glucarate(2-) [periplasm] | several | - | - | -
GLCRt2pp: glucarate transport in via proton symport, periplasmatic | D-glucarate(2-) [periplasm] + proton [periplasm] <=> D-glucarate(2-) [cytosol] + proton [cytosol] | several | - | - | -
GLCURtex: D-glucuronate diffusion extracellular to periplasm | D-glucuronate [extracellular space] <=> D-glucuronate [periplasm] | several | - | - | -
GLCURt2rpp: glucuronate transport in via proton symport, periplasmatic | D-glucuronate [periplasm] + proton [periplasm] <=> D-glucuronate [cytosol] + proton [cytosol] | several | - | - | -
GLC_Dtex: D-glucose diffusion extracellular to periplasm | D-glucose [extracellular space] <=> D-glucose [periplasm] | several | - | - | -
GLCabcpp: D-glucose transport via ABC system, periplasmatic | ATP [cytosol] + D-glucose [periplasm] + Water [cytosol] => ADP [cytosol] + D-glucose [cytosol] + proton [cytosol] + hydrogenphosphate [cytosol] | several | 3.6.3.17 | - | -
GLCptspp: D-glucose transport via PEP:Pyr PTS, periplasmatic | D-glucose [periplasm] + Phosphoenolpyruvate [cytosol] => D-Glucose 6-phosphate [cytosol] + Pyruvate [cytosol] | several | - | - | -
GLCt2pp: D-glucose transport in via proton symport, periplasmatic | D-glucose [periplasm] + proton [periplasm] => D-glucose [cytosol] + proton [cytosol] | several | - | - | -
GLN_Ltex: L-glutamine diffusion extracellular to periplasm | L-glutamine [extracellular space] <=> L-glutamine [periplasm] | several | - | - | -
GLNabcpp: L-glutamine transport via ABC system, periplasmatic | ATP [cytosol] + L-glutamine [periplasm] + Water [cytosol] => ADP [cytosol] + L-glutamine [cytosol] + proton [cytosol] + hydrogenphosphate [cytosol] | several | 3.6.3.21 | - | -
GLNt2rpp: L-glutamine reversible transport via proton symport, periplasmatic | L-glutamine [periplasm] + proton [periplasm] <=> L-glutamine [cytosol] + proton [cytosol] | several | - | - | -
GLTMN_GLCtex: Galantamine Glucuronide diffusion extracellular to periplasm | Galantamine Glucuronide [extracellular space] <=> Galantamine Glucuronide [periplasm] | several | - | - | -
GLTMN_GLCt2pp: Glucuronate transport in via proton symport Galantamine Glucuronide, periplasmatic | Galantamine Glucuronide [periplasm] + proton [periplasm] => Galantamine Glucuronide [cytosol] + proton [cytosol] | several | - | - | -
GLTMNtepp: beta-glucuronidase reaction product export Galantamine, periplasmatic | Galantamine [cytosol] => Galantamine [periplasm] | several | - | - | -
GLTMNtex: Galantamine diffusion extracellular to periplasm | Galantamine [extracellular space] <=> Galantamine [periplasm] | several | - | - | -
GLU_Ltex: L-glutamate diffusion extracellular to periplasm | L-glutamate [extracellular space] <=> L-glutamate [periplasm] | several | - | - | -
GLUabcpp: L-glutamate transport via ABC system, periplasmatic | ATP [cytosol] + L-glutamate [periplasm] + Water [cytosol] => ADP [cytosol] + L-glutamate [cytosol] + proton [cytosol] + hydrogenphosphate [cytosol] | several | 3.6.3.21 | - | -
GLUt2pp: L-glutamate transport in via proton symport, periplasmatic | L-glutamate [periplasm] + proton [periplasm] => L-glutamate [cytosol] + proton [cytosol] | several | - | - | -
r1144pp: Major Facilitator (Mfs) Tcdb:2.A.18.6.3, periplasmatic | L-glutamate [periplasm] + Sodium [periplasm] => L-glutamate [cytosol] + Sodium [cytosol] | several | - | - | -
GLYASNtex: Glycyl-L-asparagine diffusion extracellular to periplasm | Glycyl-L-asparagine [extracellular space] <=> Glycyl-L-asparagine [periplasm] | several | - | - | -
GLYASNabcpp: Glycyl-L-asparagine transport via ABC system, periplasmatic | ATP [cytosol] + Glycyl-L-asparagine [periplasm] + Water [cytosol] => ADP [cytosol] + Glycyl-L-asparagine [cytosol] + proton [cytosol] + hydrogenphosphate [cytosol] | several | - | - | -
GLYASPtex: Glycyl-L-aspartate diffusion extracellular to periplasm | Glycyl-L-aspartate [extracellular space] <=> Glycyl-L-aspartate [periplasm] | several | - | - | -
GLYASPabcpp: Glycyl-L-aspartate transport via ABC system, periplasmatic | ATP [cytosol] + Glycyl-L-aspartate [periplasm] + Water [cytosol] => ADP [cytosol] + Glycyl-L-aspartate [cytosol] + proton [cytosol] + hydrogenphosphate [cytosol] | several | - | - | -
GLYBtex: glycine betaine diffusion extracellular to periplasm | glycine betaine [extracellular space] <=> glycine betaine [periplasm] | several | - | - | -